Biosynthesis of cofactors - Mycobacterium tuberculosis HKBS1 (part 2 of 2)
KEGG pathway mtq01240
Organism: Mycobacterium tuberculosis HKBS1 (Prokaryotes > Bacteria > Actinomycetota > Mycobacterium)
Projected from a reference pathway through KEGG orthologs, so not all of it need apply to this organism.

## Menaquinone biosynthesis, chorismate (+ polyprenyl-PP) => menaquinol (module M00116, partly present)
4. (1R,6R)-6-Hydroxy-2-succinylcyclohexa-2,4-diene-1-carboxylate => 2-Succinylbenzoate. 2-Succinylbenzoate + H2O <=> (1R,6R)-6-Hydroxy-2-succinylcyclohexa-2,4-diene-1-carboxylate (R04031, EC 4.2.1.113). Catalysed by o-succinylbenzoate synthase: menC (HKBS1_0577).
5. 2-Succinylbenzoate => 2-Succinylbenzoyl-CoA. ATP + 2-Succinylbenzoate + CoA <=> AMP + Diphosphate + 2-Succinylbenzoyl-CoA (R04030, EC 6.2.1.26). Catalysed by o-succinylbenzoate---CoA ligase: menE (HKBS1_0566).
6. 2-Succinylbenzoyl-CoA => 1,4-Dihydroxy-2-naphthoyl-CoA. 2-Succinylbenzoyl-CoA <=> 1,4-Dihydroxy-2-naphthoyl-CoA + H2O (R07263, EC 4.1.3.36). Catalysed by naphthoate synthase: menB (HKBS1_0572).
7. 1,4-Dihydroxy-2-naphthoyl-CoA => 1,4-Dihydroxy-2-naphthoate. 1,4-Dihydroxy-2-naphthoyl-CoA + H2O <=> 1,4-Dihydroxy-2-naphthoate + CoA (R07262, EC 3.1.2.28). Catalysed by 1,4-dihydroxy-2-naphthoyl-CoA hydrolase: HKBS1_1940.
8. 1,4-Dihydroxy-2-naphthoate + all-trans-Polyprenyl diphosphate => Demethylmenaquinol. all-trans-Polyprenyl diphosphate + 1,4-Dihydroxy-2-naphthoate <=> Demethylmenaquinol + Diphosphate + CO2 (R10757, EC 2.5.1.74). Catalysed by 1,4-dihydroxy-2-naphthoate polyprenyltransferase: HKBS1_0558.
9. Demethylmenaquinol => Menaquinol. Demethylmenaquinol + S-Adenosyl-L-methionine <=> Menaquinol + S-Adenosyl-L-homocysteine (R09736, EC 2.1.1.163). Catalysed by demethylmenaquinone methyltransferase / 2-methoxy-6-polyprenyl-1,4-benzoquinol methylase: menH (HKBS1_0582).

## Tetrahydrofolate biosynthesis, mediated by ribA and trpF, GTP => THF (module M00840, partly present)
1. GTP => 2,5-Diamino-6-(5-phospho-D-ribosylamino)pyrimidin-4(3H)-one. Reaction R00425 (ribA2, ribA1), as in step 1 of module M00125.
2. 2,5-Diamino-6-(5-phospho-D-ribosylamino)pyrimidin-4(3H)-one => Dihydroneopterin phosphate. Reaction R11072. No gene is listed for this step.
3. Dihydroneopterin phosphate => 7,8-Dihydroneopterin. Reaction R04621. No gene is listed for this step.
4. 7,8-Dihydroneopterin => 6-(Hydroxymethyl)-7,8-dihydropterin. 7,8-Dihydroneopterin <=> Glycolaldehyde + 6-(Hydroxymethyl)-7,8-dihydropterin (R03504, EC 4.1.2.25). Catalysed by 7,8-dihydroneopterin aldolase/epimerase/oxygenase: folB (HKBS1_3820).
5. 6-(Hydroxymethyl)-7,8-dihydropterin => 6-Hydroxymethyl-7,8-dihydropterin diphosphate. ATP + 6-(Hydroxymethyl)-7,8-dihydropterin <=> AMP + 6-Hydroxymethyl-7,8-dihydropterin diphosphate (R03503, EC 2.7.6.3). Catalysed by 2-amino-4-hydroxy-6-hydroxymethyldihydropteridine diphosphokinase: folK (HKBS1_3819).
6. From the product of step 4: 6-(Hydroxymethyl)-7,8-dihydropterin => Dihydropteroate. 6-(Hydroxymethyl)-7,8-dihydropterin + 4-Aminobenzoate <=> Dihydropteroate + H2O (R03066, EC 2.5.1.15). Catalysed by dihydropteroate synthase: folP2 (HKBS1_1288), folP1 (HKBS1_3821).
7. From the product of step 5: 6-Hydroxymethyl-7,8-dihydropterin diphosphate => Dihydropteroate. 6-Hydroxymethyl-7,8-dihydropterin diphosphate + 4-Aminobenzoate <=> Diphosphate + Dihydropteroate (R03067, EC 2.5.1.15). Catalysed by dihydropteroate synthase: folP2, folP1.
8. Dihydropteroate => Dihydrofolate. ATP + Dihydropteroate + L-Glutamate <=> ADP + Orthophosphate + Dihydrofolate (R02237, EC 6.3.2.12, 6.3.2.17). Catalysed by dihydrofolate synthase / folylpolyglutamate synthase: folC (HKBS1_2593).
9. Dihydrofolate <=> Tetrahydrofolate. Tetrahydrofolate + NAD+ <=> Dihydrofolate + NADH + H+ (R00936, EC 1.5.1.3). Catalysed by dihydrofolate reductase: dfrA (HKBS1_2914). Alternatively: Tetrahydrofolate + NADP+ <=> Dihydrofolate + NADPH + H+ (R00939, EC 1.5.1.3). Catalysed by dihydrofolate reductase: dfrA.

## De novo pyrimidine biosynthesis, glutamine (+ PRPP) => UMP (module M00051, partly present)
1. L-Glutamine => Carbamoyl phosphate. 2 ATP + L-Glutamine + HCO3- + H2O <=> 2 ADP + Orthophosphate + L-Glutamate + Carbamoyl phosphate (R00575, EC 6.3.5.5). Catalysed by carbamoyl-phosphate synthase large subunit: carB (HKBS1_1477); carbamoyl-phosphate synthase small subunit: carA (HKBS1_1476).
2. Carbamoyl phosphate => N-Carbamoyl-L-aspartate. Carbamoyl phosphate + L-Aspartate <=> Orthophosphate + N-Carbamoyl-L-aspartate (R01397, EC 2.1.3.2). Catalysed by aspartate carbamoyltransferase catalytic subunit: pyrB (HKBS1_1473).
3. N-Carbamoyl-L-aspartate => (S)-Dihydroorotate. (S)-Dihydroorotate + H2O <=> N-Carbamoyl-L-aspartate (R01993, EC 3.5.2.3). Catalysed by dihydroorotase: pyrC (HKBS1_1474).
4. (S)-Dihydroorotate => Orotate. (S)-Dihydroorotate + Quinone <=> Orotate + Hydroquinone (R01868, EC 1.3.5.2). Catalysed by dihydroorotate dehydrogenase: pyrD (HKBS1_2264).
5. Orotate + 5-Phospho-alpha-D-ribose 1-diphosphate => Orotidine 5'-phosphate. Orotidine 5'-phosphate + Diphosphate <=> Orotate + 5-Phospho-alpha-D-ribose 1-diphosphate (R01870, EC 2.4.2.10). Catalysed by orotate phosphoribosyltransferase: pyrE (HKBS1_0398).
6. Orotidine 5'-phosphate => UMP. Orotidine 5'-phosphate <=> UMP + CO2 (R00965, EC 4.1.1.23). Catalysed by orotidine-5'-phosphate decarboxylase: pyrF (HKBS1_1478).

## Thiamine biosynthesis, prokaryotes, AIR (+ DXP/glycine) => TMP/TPP (module M00895, partly present)
1. Sulfur-carrier protein => Adenylyl-[sulfur-carrier protein]. Reaction R07459. No gene is listed for this step.
2. Adenylyl-[sulfur-carrier protein] => Thiocarboxy-[sulfur-carrier protein]. Reaction R07461. No gene is listed for this step.
3. New starting compound: Glycine => Iminoglycine. Glycine + Oxygen <=> Iminoglycine + Hydrogen peroxide (R07463, EC 1.4.3.19). Catalysed by glycine oxidase: thiO (HKBS1_0431).
4. 1-Deoxy-D-xylulose 5-phosphate + Iminoglycine + Thiocarboxy-[sulfur-carrier protein] => 2-[(2R,5Z)-2-Carboxy-4-methylthiazol-5(2H)-ylidene]ethyl phosphate. 1-Deoxy-D-xylulose 5-phosphate + Iminoglycine + Thiocarboxy-[sulfur-carrier protein] <=> 2-[(2R,5Z)-2-Carboxy-4-methylthiazol-5(2H)-ylidene]ethyl phosphate + Sulfur-carrier protein + 2 H2O (R10247, EC 2.8.1.10). Catalysed by thiazole synthase: thiG (HKBS1_0433).
5. 2-[(2R,5Z)-2-Carboxy-4-methylthiazol-5(2H)-ylidene]ethyl phosphate => 2-(2-Carboxy-4-methylthiazol-5-yl)ethyl phosphate. Reaction R09977. No gene is listed for this step.
6. New starting compound: Aminoimidazole ribotide => 4-Amino-2-methyl-5-(phosphooxymethyl)pyrimidine. Aminoimidazole ribotide + S-Adenosyl-L-methionine <=> 4-Amino-2-methyl-5-(phosphooxymethyl)pyrimidine + 5'-Deoxyadenosine + L-Methionine + Formate + CO (R03472, EC 4.1.99.17). Catalysed by phosphomethylpyrimidine synthase: thiC (HKBS1_0440).
7. 4-Amino-2-methyl-5-(phosphooxymethyl)pyrimidine => 4-Amino-5-hydroxymethyl-2-methylpyrimidine diphosphate. ATP + 4-Amino-2-methyl-5-(phosphooxymethyl)pyrimidine <=> ADP + 4-Amino-5-hydroxymethyl-2-methylpyrimidine diphosphate (R04509, EC 2.7.4.7). Catalysed by hydroxymethylpyrimidine/phosphomethylpyrimidine kinase: thiD (HKBS1_0439).
8. 4-Amino-5-hydroxymethyl-2-methylpyrimidine diphosphate + 2-(2-Carboxy-4-methylthiazol-5-yl)ethyl phosphate => Thiamin monophosphate. 4-Amino-5-hydroxymethyl-2-methylpyrimidine diphosphate + 2-(2-Carboxy-4-methylthiazol-5-yl)ethyl phosphate <=> Thiamin monophosphate + Diphosphate + CO2 (R10712, EC 2.5.1.3). Catalysed by thiamine-phosphate pyrophosphorylase: thiE (HKBS1_0430).
9. Thiamin monophosphate => Thiamin diphosphate. ATP + Thiamin monophosphate <=> ADP + Thiamin diphosphate (R00617, EC 2.7.4.16). Catalysed by thiamine-monophosphate kinase: thiL (HKBS1_3134).

## Molybdenum cofactor biosynthesis, GTP => molybdenum cofactor (module M00880, partly present)
1. GTP => (8S)-3',8-Cyclo-7,8-dihydroguanosine 5'-triphosphate. GTP + S-Adenosyl-L-methionine + Reduced acceptor <=> (8S)-3',8-Cyclo-7,8-dihydroguanosine 5'-triphosphate + 5'-Deoxyadenosine + L-Methionine + Acceptor (R09394, EC 4.1.99.22). Catalysed by GTP 3',8-cyclase: moaA2 (HKBS1_0912), moaA1 (HKBS1_3277), HKBS1_3516.
2. (8S)-3',8-Cyclo-7,8-dihydroguanosine 5'-triphosphate => Precursor Z. (8S)-3',8-Cyclo-7,8-dihydroguanosine 5'-triphosphate + H2O <=> Precursor Z + Diphosphate (R11372, EC 4.6.1.17). Catalysed by cyclic pyranopterin monophosphate synthase: moaC1 (HKBS1_0907), moaC2 (HKBS1_3279), moaC3 (HKBS1_3514).
3. Precursor Z => Molybdopterin. Precursor Z + 2 Thiocarboxy-[sulfur-carrier protein] <=> Molybdopterin + 2 Sulfur-carrier protein (R09395, EC 2.8.1.12). Catalysed by molybdopterin synthase catalytic subunit: moaE2 (HKBS1_0909), moaE1 (HKBS1_3287); MoaE-MoaD fusion protein: moaX (HKBS1_3513).
4. Molybdopterin => Adenylated molybdopterin. Reaction R09726. No gene is listed for this step.
5. Adenylated molybdopterin => Molybdoenzyme molybdenum cofactor. Adenylated molybdopterin + Molybdate <=> Molybdoenzyme molybdenum cofactor + AMP + H2O (R09735, EC 2.10.1.1). Catalysed by molybdopterin molybdotransferase: moeA2 (HKBS1_0455), moeA1 (HKBS1_1046).

## C1-unit interconversion, prokaryotes (module M00140, partly present)
1. Tetrahydrofolate => 5,10-Methylenetetrahydrofolate. 5,10-Methylenetetrahydrofolate + Glycine + H2O <=> Tetrahydrofolate + L-Serine (R00945, EC 2.1.2.1). Catalysed by glycine hydroxymethyltransferase: glyA2 (HKBS1_0077), glyA (HKBS1_1160).
2. 5,10-Methylenetetrahydrofolate <=> 5,10-Methenyltetrahydrofolate. 5,10-Methylenetetrahydrofolate + NADP+ <=> 5,10-Methenyltetrahydrofolate + NADPH (R01220, EC 1.5.1.5). Catalysed by methylenetetrahydrofolate dehydrogenase (NADP+) / methenyltetrahydrofolate cyclohydrolase: folD (HKBS1_3554).
3. 5,10-Methenyltetrahydrofolate <=> 10-Formyltetrahydrofolate. 5,10-Methenyltetrahydrofolate + H2O <=> 10-Formyltetrahydrofolate + H+ (R01655, EC 3.5.4.9). Catalysed by methylenetetrahydrofolate dehydrogenase (NADP+) / methenyltetrahydrofolate cyclohydrolase: folD.
4. 10-Formyltetrahydrofolate => Tetrahydrofolate. Reaction R00943. No gene is listed for this step.

## Further reactions
- Cobalt-sirohydrochlorin => Cobalt-factor III. Cobalt-sirohydrochlorin + S-Adenosyl-L-methionine <=> Cobalt-factor III + S-Adenosyl-L-homocysteine (R05808, EC 2.1.1.151). Catalysed by precorrin-2 C20-methyltransferase / precorrin-3B C17-methyltransferase: cobI.
- Cobalt-precorrin 4 => Cobalt-precorrin 5A. Cobalt-precorrin 4 + S-Adenosyl-L-methionine <=> Cobalt-precorrin 5A + S-Adenosyl-L-homocysteine (R05810, EC 2.1.1.271). Catalysed by precorrin-4/cobalt-precorrin-4 C11-methyltransferase: cobM.
- Cobalt-precorrin 6 => Cobalt-dihydro-precorrin 6. Cobalt-precorrin 6 + NADH + H+ <=> Cobalt-dihydro-precorrin 6 + NAD+ (R05812, EC 1.3.1.106). Catalysed by precorrin-6A/cobalt-precorrin-6A reductase: cobK.
- Cobalt-dihydro-precorrin 6 => Cobalt-precorrin 7. Cobalt-dihydro-precorrin 6 + S-Adenosyl-L-methionine <=> Cobalt-precorrin 7 + S-Adenosyl-L-homocysteine + CO2 (R07774, EC 2.1.1.196). Catalysed by precorrin-6B C5,15-methyltransferase / cobalt-precorrin-6B C5,C15-methyltransferase: cobL.
- Cobalt-precorrin 7 => Cobalt-precorrin 8. Cobalt-precorrin 7 + S-Adenosyl-L-methionine <=> Cobalt-precorrin 8 + S-Adenosyl-L-homocysteine (R07775, EC 2.1.1.289). Catalysed by precorrin-6B C5,15-methyltransferase / cobalt-precorrin-6B C5,C15-methyltransferase: cobL.
- Cobalt-precorrin 8 <=> Cobyrinate (R05814, EC 5.4.99.60). Catalysed by precorrin-8X/cobalt-precorrin-8 methylmutase: cobH.
- Cobyrinate => Cob(II)yrinate a,c diamide. Cobyrinate + 2 L-Glutamine + 2 ATP + 2 H2O <=> Cob(II)yrinate a,c diamide + 2 L-Glutamate + 2 ADP + 2 Orthophosphate (R05815, EC 6.3.5.11). Catalysed by cobyrinic acid a,c-diamide synthase: cobB.
- 3-Ketoglutaryl-[acp] methyl ester => 3-Hydroxyglutaryl-[acp] methyl ester. 3-Ketoglutaryl-[acp] methyl ester + NADPH + H+ <=> 3-Hydroxyglutaryl-[acp] methyl ester + NADP+ (R10116, EC 1.1.1.100). Catalysed by 3-oxoacyl-[acyl-carrier protein] reductase: fabG4 (HKBS1_0259), fabG2 (HKBS1_1438).
- 3-Ketopimeloyl-[acp] methyl ester => 3-Hydroxypimeloyl-[acp] methyl ester. 3-Ketopimeloyl-[acp] methyl ester + NADPH + H+ <=> 3-Hydroxypimeloyl-[acp] methyl ester + NADP+ (R10120, EC 1.1.1.100). Catalysed by 3-oxoacyl-[acyl-carrier protein] reductase: fabG4, fabG2.
- Chorismate <=> 4-Hydroxybenzoate. 4-Hydroxybenzoate + Pyruvate <=> Chorismate (R01302, EC 4.1.3.40). Catalysed by chorismate lyase: HKBS1_3102.
- 2-Methoxy-6-all-trans-polyprenyl-1,4-benzoquinol => 5-Methoxy-2-methyl-3-(all-trans-polyprenyl)benzene-1,4-diol. S-Adenosyl-L-methionine + 2-Methoxy-6-all-trans-polyprenyl-1,4-benzoquinol <=> S-Adenosyl-L-homocysteine + 5-Methoxy-2-methyl-3-(all-trans-polyprenyl)benzene-1,4-diol (R09737, EC 2.1.1.201). Catalysed by demethylmenaquinone methyltransferase / 2-methoxy-6-polyprenyl-1,4-benzoquinol methylase: menH.
- D-Fructose 6-phosphate => D-Mannose 6-phosphate. D-Mannose 6-phosphate <=> D-Fructose 6-phosphate (R00772, EC 5.3.1.8). Catalysed by mannose-6-phosphate isomerase: manA (HKBS1_3441).
- D-Mannose 1-phosphate => GDP-mannose. GTP + D-Mannose 1-phosphate <=> Diphosphate + GDP-mannose (R00885, EC 2.7.7.13). Catalysed by mannose-1-phosphate guanylyltransferase: manB2 (HKBS1_3452).
- D-Glucose 1-phosphate => UDP-glucose. UTP + D-Glucose 1-phosphate <=> Diphosphate + UDP-glucose (R00289, EC 2.7.7.9). Catalysed by UTP--glucose-1-phosphate uridylyltransferase: galU (HKBS1_1045).
- UDP-glucose => UDP-glucuronate. UDP-glucose + H2O + 2 NAD+ <=> UDP-glucuronate + 2 NADH + 2 H+ (R00286, EC 1.1.1.22). Catalysed by UDPglucose 6-dehydrogenase: udgA (HKBS1_0339).
- 2-Oxo-3-hydroxy-4-phosphobutanoate <=> O-Phospho-4-hydroxy-L-threonine. O-Phospho-4-hydroxy-L-threonine + 2-Oxoglutarate <=> 2-Oxo-3-hydroxy-4-phosphobutanoate + L-Glutamate (R05085, EC 2.6.1.52). Catalysed by phosphoserine aminotransferase: serC (HKBS1_0927).
- Pyridoxine phosphate => Pyridoxal phosphate. Pyridoxine phosphate + Oxygen <=> Hydrogen peroxide + Pyridoxal phosphate (R00278, EC 1.4.3.5). Catalysed by pyridoxamine 5'-phosphate oxidase: pdxH (HKBS1_2757).
- (2S)-2-Phospholactate => (2S)-Lactyl-2-diphospho-5'-guanosine. (2S)-2-Phospholactate + GTP <=> (2S)-Lactyl-2-diphospho-5'-guanosine + Diphosphate (R09397, EC 2.7.7.68). Catalysed by 2-phospho-L-lactate/phosphoenolpyruvate guanylyltransferase: HKBS1_3140.
- (2S)-Lactyl-2-diphospho-5'-guanosine + 7,8-Didemethyl-8-hydroxy-5-deazariboflavin => Coenzyme F420-0. 7,8-Didemethyl-8-hydroxy-5-deazariboflavin + (2S)-Lactyl-2-diphospho-5'-guanosine <=> Coenzyme F420-0 + GMP (R09398, EC 2.7.8.28). Catalysed by LPPG:FO 2-phospho-L-lactate transferase: fbiA (HKBS1_3447).
- 3-Aminopropanal => beta-Alanine. 3-Aminopropanal + NAD+ + H2O <=> beta-Alanine + NADH + H+ (R00904, EC 1.2.1.3). Catalysed by aldehyde dehydrogenase (NAD+): HKBS1_0158, HKBS1_0239, aldA (HKBS1_0807).
- 8-Amino-7-(carboxyamino)nonanoate => Dethiobiotin. 8-Amino-7-(carboxyamino)nonanoate + ATP <=> Dethiobiotin + ADP + Orthophosphate (R12934, EC 6.3.3.3). Catalysed by dethiobiotin synthetase: bioD.
- L-Glutamate => gamma-L-Glutamyl-L-cysteine. ATP + L-Glutamate + L-Cysteine <=> ADP + Orthophosphate + gamma-L-Glutamyl-L-cysteine (R00894, EC 6.3.2.2). Catalysed by glutamate---cysteine ligase: gshA (HKBS1_3922).
- D-Ribose 5-phosphate + D-Glyceraldehyde 3-phosphate + L-Glutamine => Pyridoxal phosphate. D-Ribose 5-phosphate + D-Glyceraldehyde 3-phosphate + L-Glutamine <=> Pyridoxal phosphate + L-Glutamate + 3 H2O + Orthophosphate (R10089, EC 4.3.3.6). Catalysed by pyridoxal 5'-phosphate synthase pdxS subunit: HKBS1_2756; pyridoxal 5'-phosphate synthase pdxT subunit: HKBS1_2754.
- Chorismate => 4-Amino-4-deoxychorismate. Chorismate + L-Glutamine <=> 4-Amino-4-deoxychorismate + L-Glutamate (R01716, EC 2.6.1.85). Catalysed by para-aminobenzoate synthetase component II: HKBS1_0018; para-aminobenzoate synthetase component I: HKBS1_1059.
- 4-Amino-4-deoxychorismate => 4-Aminobenzoate. 4-Amino-4-deoxychorismate <=> 4-Aminobenzoate + Pyruvate (R05553, EC 4.1.3.38). Catalysed by 4-amino-4-deoxychorismate lyase: HKBS1_0853.
- Heme => Heme O. Heme + H2O + trans,trans-Farnesyl diphosphate <=> Heme O + Diphosphate (R07411, EC 2.5.1.141). Catalysed by heme o synthase: ctaB (HKBS1_1549).
- Heme O => Heme A. Heme O + H2O + 2 Acceptor <=> Heme A + 2 Reduced acceptor (R07412, EC 1.17.99.9). Catalysed by heme a synthase: HKBS1_1554.
- GTP => 7,8-Dihydroneopterin 3'-triphosphate. GTP + H2O <=> 7,8-Dihydroneopterin 3'-triphosphate + Formate (R00424, EC 3.5.4.16). Catalysed by GTP cyclohydrolase IA: folE (HKBS1_3822).
- 4-Methyl-5-(2-phosphooxyethyl)thiazole + 4-Amino-5-hydroxymethyl-2-methylpyrimidine diphosphate => Thiamin monophosphate. 4-Amino-5-hydroxymethyl-2-methylpyrimidine diphosphate + 4-Methyl-5-(2-phosphooxyethyl)thiazole <=> Diphosphate + Thiamin monophosphate (R03223, EC 2.5.1.3). Catalysed by thiamine-phosphate pyrophosphorylase: thiE.
- NAD+ => NADP+. ATP + NAD+ <=> ADP + NADP+ (R00104, EC 2.7.1.23). Catalysed by NAD+ kinase: ppnK (HKBS1_1789).
- Dihydrofolate <=> Folate. Dihydrofolate + NAD+ <=> Folate + NADH + H+ (R02235, EC 1.5.1.3). Catalysed by dihydrofolate reductase: dfrA.
- Folate => Tetrahydrofolate. Tetrahydrofolate + 2 NAD+ <=> Folate + 2 NADH + 2 H+ (R00937, EC 1.5.1.3). Catalysed by dihydrofolate reductase: dfrA.
- Tetrahydrofolate <=> THF-L-glutamate. ATP + Tetrahydrofolate + L-Glutamate <=> ADP + Orthophosphate + THF-L-glutamate (R00942, EC 6.3.2.17). Catalysed by dihydrofolate synthase / folylpolyglutamate synthase: folC.
- Folate => Tetrahydrofolate. Tetrahydrofolate + 2 NADP+ <=> Folate + 2 NADPH + 2 H+ (R00940, EC 1.5.1.3). Catalysed by dihydrofolate reductase: dfrA.
- Dihydrofolate <=> Folate. Dihydrofolate + NADP+ <=> Folate + NADPH + H+ (R02236, EC 1.5.1.3). Catalysed by dihydrofolate reductase: dfrA.
- 4-Amino-5-hydroxymethyl-2-methylpyrimidine => 4-Amino-2-methyl-5-(phosphooxymethyl)pyrimidine. ATP + 4-Amino-5-hydroxymethyl-2-methylpyrimidine <=> ADP + 4-Amino-2-methyl-5-(phosphooxymethyl)pyrimidine (R03471, EC 2.7.1.49). Catalysed by hydroxymethylpyrimidine/phosphomethylpyrimidine kinase: thiD.
- Enzyme N6-(dihydrolipoyl)lysine <=> Enzyme N6-(lipoyl)lysine. Enzyme N6-(dihydrolipoyl)lysine + NAD+ <=> Enzyme N6-(lipoyl)lysine + NADH + H+ (R07618, EC 1.8.1.4). Catalysed by dihydrolipoyl dehydrogenase: lpd (HKBS1_0480).
- L-Methionine => S-Adenosyl-L-methionine. Orthophosphate + Diphosphate + S-Adenosyl-L-methionine <=> ATP + L-Methionine + H2O (R00177, EC 2.5.1.6). Catalysed by S-adenosylmethionine synthetase: metK (HKBS1_1486).
- Nicotinamide => Nicotinate. Nicotinamide + H2O <=> Nicotinate + Ammonia (R01268, EC 3.5.1.19). Catalysed by nicotinamidase/pyrazinamidase: pncA (HKBS1_2163).
- Nicotinate => Nicotinate D-ribonucleotide. Nicotinate D-ribonucleotide + Diphosphate + ADP + Orthophosphate <=> Nicotinate + 5-Phospho-alpha-D-ribose 1-diphosphate + ATP + H2O + H+ (R01724, EC 6.3.4.21). Catalysed by nicotinate phosphoribosyltransferase: HKBS1_0599, HKBS1_1418.
- Cob(I)alamin => Cobamide coenzyme. ATP + Cob(I)alamin <=> Triphosphate + Cobamide coenzyme (R01492, EC 2.5.1.17). Catalysed by cob(I)alamin adenosyltransferase: HKBS1_1399; cob(I)alamin adenosyltransferase: cobO.
- L-Cysteine => [Enzyme]-S-sulfanylcysteine. [Enzyme]-cysteine + L-Cysteine <=> [Enzyme]-S-sulfanylcysteine + L-Alanine (R07460, EC 2.8.1.7). Catalysed by cysteine desulfurase: iscS (HKBS1_3190).
- Reduced FMN => Dimethylbenzimidazole. Reduced FMN + Oxygen <=> Dimethylbenzimidazole + D-Erythrose 4-phosphate + H2O (R09083, EC 1.13.11.79). Catalysed by 5,6-dimethylbenzimidazole synthase: HKBS1_0323.
- 7,8-Dihydrobiopterin => Tetrahydrobiopterin. Tetrahydrobiopterin + NADP+ <=> 7,8-Dihydrobiopterin + NADPH + H+ (R11765, EC 1.5.1.3). Catalysed by dihydrofolate reductase: dfrA.
- THF-polyglutamate <=> THF-polyglutamate. ATP + THF-polyglutamate(n) + L-Glutamate <=> ADP + Orthophosphate + THF-polyglutamate(n+1) (R04241, EC 6.3.2.17). Catalysed by dihydrofolate synthase / folylpolyglutamate synthase: folC.

## Modules complete in this genome
- Adenine ribonucleotide biosynthesis, IMP => ADP,ATP (M00049)
- Pyrimidine ribonucleotide biosynthesis, UMP => UDP/UTP,CDP/CTP (M00052)
- NAD biosynthesis, aspartate => quinolinate => NAD (M00115)
- Pantothenate biosynthesis, valine/L-aspartate => pantothenate (M00119)
- Coenzyme A biosynthesis, pantothenate => CoA (M00120)
- Cobalamin biosynthesis, cobyrinate a,c-diamide => cobalamin (M00122)
- Biotin biosynthesis, pimeloyl-ACP/CoA => biotin (M00123)
- Siroheme biosynthesis, glutamyl-tRNA => siroheme (M00846)
- Lipoic acid biosynthesis, plants and bacteria, octanoyl-ACP => dihydrolipoyl-E2/H (M00881)
- Heme biosynthesis, bacteria, glutamyl-tRNA => coproporphyrin III => heme (M00926)
- Pyridoxal phosphate biosynthesis, R5P + glyceraldehyde-3P + glutamine => pyridoxal-P (M00916)
